Polyketide sugar unit biosynthesis - Mycobacterium tuberculosis variant bovis BCG Tokyo 172
KEGG pathway mbt00523
Organism: Mycobacterium tuberculosis variant bovis BCG Tokyo 172 (Prokaryotes > Bacteria > Actinomycetota > Mycobacterium)
Projected from a reference pathway through KEGG orthologs, so not all of it need apply to this organism.
Class: Metabolism > Metabolism of terpenoids and polyketides

dTDP-L-Rha biosynthesis, Glc-1P => dTDP-L-Rha (module M00793, complete in this genome):
1) D-Glucose 1-phosphate => dTDP-glucose. dTTP + D-Glucose 1-phosphate <=> Diphosphate + dTDP-glucose (R02328, EC 2.7.7.24). Catalysed by glucose-1-phosphate thymidylyltransferase: rmlA (JTY_0343).
2) dTDP-glucose => dTDP-4-oxo-6-deoxy-D-glucose. dTDP-glucose <=> dTDP-4-oxo-6-deoxy-D-glucose + H2O (R06513, EC 4.2.1.46). Catalysed by dTDP-glucose 4,6-dehydratase: rmlB1 (JTY_3529), rfbB (JTY_3848).
3) dTDP-4-oxo-6-deoxy-D-glucose <=> dTDP-4-dehydro-beta-L-rhamnose (R06514, EC 5.1.3.13). Catalysed by dTDP-4-dehydrorhamnose 3,5-epimerase: rmlC (JTY_3530).
4) dTDP-4-dehydro-beta-L-rhamnose => dTDP-L-rhamnose. dTDP-L-rhamnose + NADP+ <=> dTDP-4-dehydro-beta-L-rhamnose + NADPH + H+ (R02777, EC 1.1.1.133). Catalysed by dTDP-4-dehydrorhamnose reductase: rmld (JTY_3291).

Further reactions:
* dTDP-6-deoxy-beta-L-talose <=> dTDP-L-rhamnose (R10279, EC 5.1.3.25). Catalysed by dTDP-L-rhamnose 4-epimerase: galE3 (JTY_0550).

Modules complete in this genome:
* dTDP-L-Rha biosynthesis, Glc-1P => dTDP-L-Rha (M00793)
